A KEGG organism pathway
Organism: Shigella flexneri 2003036 (Prokaryotes > Bacteria > Enterobacteria > Shigella)
Derived from the reference map by orthology, which does not show that the pathway is active here.

[Reactions]
  Succinate + Quinone => Fumarate + Hydroquinone. Quinone + Succinate <=> Hydroquinone + Fumarate (R02164, EC 1.3.5.1). Catalysed by succinate dehydrogenase flavoprotein subunit: SFy_0768; succinate dehydrogenase iron-sulfur subunit: SFy_0766; succinate dehydrogenase cytochrome b subunit: SFy_0771; succinate dehydrogenase membrane anchor subunit: SFy_0769; succinate dehydrogenase flavoprotein subunit: SFy_6186; succinate dehydrogenase iron-sulfur subunit: SFy_6185; succinate dehydrogenase subunit C: SFy_6184; succinate dehydrogenase subunit D: SFy_6183.
  Ubiquinone + NADH + H+ => Ubiquinol + NAD+. Ubiquinone + NADH + H+ + 4 H+ <=> Ubiquinol + NAD+ + 4 H+ (R11945, EC 7.1.1.2). Catalysed by NADH-quinone oxidoreductase subunit A: SFy_3362; NADH-quinone oxidoreductase subunit B: SFy_3361; NADH-quinone oxidoreductase subunit E: SFy_3358; NADH-quinone oxidoreductase subunit F: SFy_3357; NADH-quinone oxidoreductase subunit G: SFy_3356; NADH-quinone oxidoreductase subunit H: SFy_3353; NADH-quinone oxidoreductase subunit I: SFy_3352; NADH-quinone oxidoreductase subunit J: SFy_3351; NADH-quinone oxidoreductase subunit K: SFy_3350; NADH-quinone oxidoreductase subunit L: SFy_3349; NADH-quinone oxidoreductase subunit M: SFy_3347; NADH-quinone oxidoreductase subunit N: SFy_3345; NADH-quinone oxidoreductase subunit C/D: SFy_3360.

[Other genes on the map]
  SFy_0743: cytochrome bd-I ubiquinol oxidase subunit X [K00424; EC 7.1.1.7]
  SFy_3621: polyphosphate kinase [K00937; EC 2.7.4.1]
  SFy_6120: inorganic pyrophosphatase [K01507; EC 3.6.1.1]
  SFy_5444: F-type H+-transporting ATPase subunit a [K02108]
  SFy_5440: F-type H+-transporting ATPase subunit b [K02109]
  SFy_5441: F-type H+-transporting ATPase subunit c [K02110]
  SFy_5436: F-type H+/Na+-transporting ATPase subunit alpha [K02111; EC 7.1.2.2, 7.2.2.1]
  SFy_5433: F-type H+/Na+-transporting ATPase subunit beta [K02112; EC 7.1.2.2, 7.2.2.1]
  SFy_5438: F-type H+-transporting ATPase subunit delta [K02113]
  SFy_5432: F-type H+-transporting ATPase subunit epsilon [K02114]
  SFy_5434: F-type H+-transporting ATPase subunit gamma [K02115]
  SFy_0463: heme o synthase [K02257; EC 2.5.1.141]
  SFy_0469: cytochrome o ubiquinol oxidase subunit II [K02297; EC 7.1.1.3]
  SFy_0467: cytochrome o ubiquinol oxidase subunit I [K02298; EC 7.1.1.3]
  SFy_0465: cytochrome o ubiquinol oxidase subunit III [K02299]
  SFy_0464: cytochrome o ubiquinol oxidase subunit IV [K02300]
  SFy_1603: NADH:quinone reductase (non-electrogenic) [K03885; EC 1.6.5.9]

This pathway is Oxidative phosphorylation - Shigella flexneri 2003036.
KEGG pathway sfn00190
Class: Metabolism > Energy metabolism

[Modules complete in this genome]
  Fumarate reductase, prokaryotes (M00150)
  NADH:quinone oxidoreductase, prokaryotes (M00144)
  Succinate dehydrogenase, prokaryotes (M00149)
  Cytochrome o ubiquinol oxidase (M00417)
  F-type ATPase, prokaryotes and chloroplasts (M00157)
